2774_or_mb1_mdr_rdr_dp_mb2_lib_bz_fix (JorgeAEP/JorgeEspejel_MasterThesis): Nitrogen metabolism
Organism: an organism or community that the file does not name
14 reactions and 11 genes.
The model file names no subsystems; reactions are grouped by the subsystem or pathway that their identifiers have in BiGG, VMH, KEGG or MetaCyc, so a group may be only a fragment of its pathway.

reaction | equation | compartment | EC | gene rule | PMID
42A12BOOXpp: 4-(2-Aminoethyl)-1,2-benzenediol:oxygen oxidoreductase(deaminating)(flavin-containing) | Dopamine + H2O + O2 -> 3,4-Dihydroxyphenylacetaldehyde + Hydrogen peroxide + Ammonium | periplasm | 1.4.3.21, 1.4.3.4, 1.4.9.2, 1.4.99.4 | LFDGHD_01914 | -
AGMDA: Agmatine deaminase | Agmatine + H2O -> N-Carbamoylputrescine + Ammonium | cytosol | 3.5.3.12 | LFDGHD_04275 | -
CBPAH: N-carbamoylputrescine amidohydrolase | N-Carbamoylputrescine + 2 H2O + H+ -> Bicarbonate + Ammonium + Putrescine | cytosol | - | LFDGHD_04276 | -
UREASE: Urea carboxylase | ATP + Bicarbonate + Urea <-> ADP + Allophanate + H+ + Phosphate | cytosol | 6.3.4.6 | LFDGHD_01863 | -
ALPHNH: Allophanate hydrolase | Allophanate + H2O + 3 H+ -> 2 CO2 + 2 Ammonium | cytosol | 3.5.1.54 | LFDGHD_01863 or (LFDGHD_01863 and LFDGHD_01864) | -
ALLTN: Allantoinase | Allantoin + H2O -> Allantoate + H+ | cytosol | 3.5.2.5 | LFDGHD_01008 or LFDGHD_01204 | -
ANDO2 | Anthranilate + NADPH + O2 + 2 H+ -> Catechol + CO2 + NADP+ + Ammonia | cytosol | - | - | -
GLYCL_2: Glycine cleavage system, cytosol | CO2 + 5,10-Methylenetetrahydrofolate + NADH + Ammonium -> Glycine + NAD+ + 5,6,7,8-Tetrahydrofolate | cytosol | 1.4.4.2, 1.8.1.4, 2.1.2.10 | LFDGHD_02043 | -
NODOx: Nitric oxide dioxygenase | NADH + 2 Nitric oxide + 2 O2 -> H+ + NAD+ + 2 Nitrate | cytosol | 1.14.12.17 | LFDGHD_01854 | -
NAR_syn: Ferredoxin-nitrate reductase | 2 H+ + 2 Reduced ferredoxin + Nitrate -> H2O + 2 Oxidized ferredoxin + Nitrite | cytosol | 1.7.7.2 | LFDGHD_01302 | -
NTRIR2y: Nitrite Reductase (NADPH) | 5 H+ + 3 NADPH + Nitrite -> 2 H2O + 3 NADP+ + Ammonium | cytosol | 1.7.1.4 | LFDGHD_04929 | -
NODOy: Nitric oxide dioxygenase | NADPH + 2 Nitric oxide + 2 O2 -> H+ + NADP+ + 2 Nitrate | cytosol | 1.14.12.17 | LFDGHD_01854 | -
PEAMNOpp: Phenethylamine oxidase | H2O + O2 + Phenethylamine -> Hydrogen peroxide + Ammonium + Phenylacetaldehyde | periplasm | 1.4.3.21, 1.4.3.22, 1.4.3.4, 1.4.3.6 | LFDGHD_01914 | -
UGLYCH: Ureidoglycolate hydrolase | H2O + 2 H+ + (-)-Ureidoglycolate -> CO2 + Glyoxylate + 2 Ammonium | cytosol | 3.5.1.116, 3.5.3.19 | - | -

Genes: LFDGHD_01914, LFDGHD_04275, LFDGHD_01008, LFDGHD_01204, LFDGHD_01863, LFDGHD_01864, LFDGHD_04276, LFDGHD_02043, LFDGHD_01302, LFDGHD_01854, LFDGHD_04929